One subsystem of 1010840.4 (emmamglass/PATHGENN), a genome-scale metabolic model of Streptococcus pyogenes MGAS1882: 9 reactions and 7 genes.
The model file names no subsystems; reactions are grouped by the subsystem or pathway that their identifiers have in BiGG, VMH, KEGG or MetaCyc, so a group may be only a fragment of its pathway.
Identifiers like spy:SPy_1804 are KEGG genes, often of other species, which seem to stand in for this genome's matching genes.

reaction | equation | compartment | EC | gene rule | PMID
CoA:apo-[acyl-carrier-protein] pantetheinephosphotransferase | apo-ACP + CoA ⇌ Adenosine 3-5-bisphosphate + ACP | cytosol | 2.7.8.-, 2.7.8.7 | spy:SPy_1804 | -
ATP:pantothenate 4'-phosphotransferase | Pantetheine + ATP ⇌ Phosphopantetheine + ADP + H+ | cytosol | 2.7.1.33, 2.7.1.34 | stg:MGAS15252_0942 | -
Pantetheine-Phosphate Adenylyltransferase | ATP + Phosphopantetheine → PPi + Dephospho-CoA | cytosol | 2.7.7.3 | stg:MGAS15252_1149 | -
Dephospho-Coa Kinase | ATP + Dephospho-CoA → ADP + CoA + H+ | cytosol | 2.7.1.24 | stg:MGAS15252_0438 | -
ATP:pantothenate 4'-phosphotransferase | PAN + ATP ⇌ 4-phosphopantothenate + ADP + H+ | cytosol | 2.7.1.33 | stg:MGAS15252_0942 | -
(R)-4'-Phosphopantothenate:L-Cysteine Ligase | 4-phosphopantothenate + CTP + L-Cysteine → PPi + CMP + 2 H+ + (R)-4'-Phosphopantothenoyl-L-cysteine | cytosol | 6.3.2.5 | sph:MGAS10270_Spy1049 | -
ATP:pantothenate 4'-phosphotransferase | N-Pantothenoylcysteine + ATP ⇌ (R)-4'-Phosphopantothenoyl-L-cysteine + ADP + H+ | cytosol | 2.7.1.33 | stg:MGAS15252_0942 | -
N-[(R)-4'-Phosphopantothenoyl]-L-cysteine carboxy-lyase | (R)-4'-Phosphopantothenoyl-L-cysteine + H+ → CO2 + Phosphopantetheine | cytosol | 4.1.1.36 | spg:SpyM3_0862 | -
(R)-Pantoate:NADP+ 2-oxidoreductase | Pantoate + NADP ⇌ 2-Dehydropantoate + NADPH + H+ | cytosol | 1.1.1.169 | spy:SPy_0852 | -

Genes: spy:SPy_1804, stg:MGAS15252_0942, spy:SPy_0852, stg:MGAS15252_0438, stg:MGAS15252_1149, spg:SpyM3_0862, sph:MGAS10270_Spy1049

Subsystem: Pantothenate and CoA biosynthesis